AGORA2 Staphylococcus aureus M0270: Cholesterol metabolism
Organism: Staphylococcus aureus M0270
6 reactions and 5 genes.

1. Dimethylallyltranstransferase (DMATT), EC 2.5.1.1
   Dimethylallyl diphosphate + Isopentenyl diphosphate => Geranyl diphosphate + Diphosphate  (cytosol)
   Genes: unknown genes and B957_RS15550 and unknown gene
   Rhea 22411; KEGG R01658; MetaNetX MNXR97512

2. Geranyltranstransferase (GRTT), EC 2.5.1.10
   Geranyl diphosphate + Isopentenyl diphosphate => Farnesyl diphosphate + Diphosphate  (cytosol)
   Genes: unknown genes and B957_RS15550
   Rhea 19364; KEGG R02003; MetaNetX MNXR99634

3. farnesyl-diphosphate:farnesyl-diphosphate farnesyltransferase (4,4-diapophytoene forming) (FRDPFT)
   2 Farnesyl diphosphate => Dehydrosqualene + 2 Diphosphate  (cytosol)
   Genes: B957_RS06150
   MetaNetX MNXR67183

4. Farnesyltranstransferase (FRTT), EC 2.5.1.29
   Farnesyl diphosphate + Isopentenyl diphosphate => 2-trans,6-trans,10-trans-geranylgeranyl diphosphate(3-) + Diphosphate  (cytosol)
   Genes: B957_RS15025 or B957_RS15035
   MetaNetX MNXR55435

5. Farnesyltranstransferase (Trans, Trans, Cis-Geranylgeranyl Diphosphate-Generating) (FT), EC 2.5.1.-
   Farnesyl diphosphate + Isopentenyl diphosphate => Diphosphate + trans,trans,cis-Geranylgeranyl diphosphate  (cytosol)
   Genes: B957_RS14000
   MetaNetX MNXR99666

6. (R)-Mevalonate:NADP+ Oxidoreductase (Coa Acylating) (r0488), EC 1.1.1.34
   Coenzyme A + (R)-mevalonate + 2 Nicotinamide adenine dinucleotide phosphate <=> 2 proton + Hydroxymethylglutaryl-CoA + 2 Nicotinamide adenine dinucleotide phosphate - reduced  (cytosol)
   MetaNetX MNXR2981

Genes: B957_RS15550, B957_RS06150, B957_RS15025, B957_RS15035, B957_RS14000